Pathway: Metabolic pathways - Lactobacillus delbrueckii subsp. bulgaricus ATCC BAA-365 (part 1 of 3)
KEGG pathway lbu01100
Organism: Lactobacillus delbrueckii subsp. bulgaricus ATCC BAA-365 (Prokaryotes > Bacteria > Bacilli > Lactobacillus)
Derived from the reference map by orthology, which does not show that the pathway is active here.
Class: Pathway map

[Fatty acid biosynthesis, elongation (module M00083, complete in this genome)]
1) Acetyl-[acyl-carrier protein] + Malonyl-[acyl-carrier protein] <=> Acetoacetyl-[acp]. Acetyl-[acyl-carrier protein] + Malonyl-[acyl-carrier protein] <=> Acetoacetyl-[acp] + CO2 + Acyl-carrier protein (R04355, EC 2.3.1.179). Catalysed by 3-oxoacyl-[acyl-carrier-protein] synthase II: LBUL_0822.
2) Acetoacetyl-[acp] <=> (3R)-3-Hydroxybutanoyl-[acyl-carrier protein]. (3R)-3-Hydroxybutanoyl-[acyl-carrier protein] + NADP+ <=> Acetoacetyl-[acp] + NADPH + H+ (R04533, EC 1.1.1.100). Catalysed by 3-oxoacyl-[acyl-carrier protein] reductase: LBUL_0532, LBUL_0821.
3) (3R)-3-Hydroxybutanoyl-[acyl-carrier protein] <=> But-2-enoyl-[acyl-carrier protein]. (3R)-3-Hydroxybutanoyl-[acyl-carrier protein] <=> But-2-enoyl-[acyl-carrier protein] + H2O (R04428, EC 4.2.1.59). Catalysed by 3-hydroxyacyl-[acyl-carrier-protein] dehydratase: LBUL_0824, LBUL_1607.
4) But-2-enoyl-[acyl-carrier protein] <=> Butyryl-[acp]. Butyryl-[acp] + NAD+ <=> But-2-enoyl-[acyl-carrier protein] + NADH + H+ (R04429, EC 1.3.1.9). Catalysed by enoyl-[acyl-carrier protein] reductase I: LBUL_0828. Alternatively: Butyryl-[acp] + NADP+ <=> But-2-enoyl-[acyl-carrier protein] + NADPH + H+ (R04430, EC 1.3.1.10). Catalysed by enoyl-[acyl-carrier protein] reductase I: LBUL_0828.
5) Butyryl-[acp] + Malonyl-[acyl-carrier protein] <=> 3-Oxohexanoyl-[acp]. Butyryl-[acp] + Malonyl-[acyl-carrier protein] <=> 3-Oxohexanoyl-[acp] + CO2 + Acyl-carrier protein (R04952, EC 2.3.1.179). Catalysed by 3-oxoacyl-[acyl-carrier-protein] synthase II: LBUL_0822.
6) 3-Oxohexanoyl-[acp] <=> (3R)-3-Hydroxyhexanoyl-[acyl-carrier protein]. (3R)-3-Hydroxyhexanoyl-[acyl-carrier protein] + NADP+ <=> 3-Oxohexanoyl-[acp] + NADPH + H+ (R04953, EC 1.1.1.100). Catalysed by 3-oxoacyl-[acyl-carrier protein] reductase: LBUL_0532, LBUL_0821.
7) (3R)-3-Hydroxyhexanoyl-[acyl-carrier protein] <=> trans-Hex-2-enoyl-[acp]. (3R)-3-Hydroxyhexanoyl-[acyl-carrier protein] <=> trans-Hex-2-enoyl-[acp] + H2O (R04954, EC 4.2.1.59). Catalysed by 3-hydroxyacyl-[acyl-carrier-protein] dehydratase: LBUL_0824, LBUL_1607.
8) trans-Hex-2-enoyl-[acp] <=> Hexanoyl-[acp]. Hexanoyl-[acp] + NAD+ <=> trans-Hex-2-enoyl-[acp] + NADH + H+ (R04955, EC 1.3.1.9). Catalysed by enoyl-[acyl-carrier protein] reductase I: LBUL_0828. Alternatively: Hexanoyl-[acp] + NADP+ <=> trans-Hex-2-enoyl-[acp] + NADPH + H+ (R04956, EC 1.3.1.10). Catalysed by enoyl-[acyl-carrier protein] reductase I: LBUL_0828.
9) Hexanoyl-[acp] + Malonyl-[acyl-carrier protein] <=> 3-Oxooctanoyl-[acp]. Hexanoyl-[acp] + Malonyl-[acyl-carrier protein] <=> 3-Oxooctanoyl-[acp] + CO2 + Acyl-carrier protein (R04957, EC 2.3.1.179). Catalysed by 3-oxoacyl-[acyl-carrier-protein] synthase II: LBUL_0822.
10) 3-Oxooctanoyl-[acp] <=> (3R)-3-Hydroxyoctanoyl-[acyl-carrier protein]. (3R)-3-Hydroxyoctanoyl-[acyl-carrier protein] + NADP+ <=> 3-Oxooctanoyl-[acp] + NADPH + H+ (R04536, EC 1.1.1.100). Catalysed by 3-oxoacyl-[acyl-carrier protein] reductase: LBUL_0532, LBUL_0821.
11) (3R)-3-Hydroxyoctanoyl-[acyl-carrier protein] <=> trans-Oct-2-enoyl-[acp]. (3R)-3-Hydroxyoctanoyl-[acyl-carrier protein] <=> trans-Oct-2-enoyl-[acp] + H2O (R04537, EC 4.2.1.59). Catalysed by 3-hydroxyacyl-[acyl-carrier-protein] dehydratase: LBUL_0824, LBUL_1607.
12) trans-Oct-2-enoyl-[acp] <=> Octanoyl-[acp]. Octanoyl-[acp] + NAD+ <=> trans-Oct-2-enoyl-[acp] + NADH + H+ (R04958, EC 1.3.1.9). Catalysed by enoyl-[acyl-carrier protein] reductase I: LBUL_0828. Alternatively: Octanoyl-[acp] + NADP+ <=> trans-Oct-2-enoyl-[acp] + NADPH + H+ (R04959, EC 1.3.1.10). Catalysed by enoyl-[acyl-carrier protein] reductase I: LBUL_0828.
13) Octanoyl-[acp] + Malonyl-[acyl-carrier protein] <=> 3-Oxodecanoyl-[acp]. Octanoyl-[acp] + Malonyl-[acyl-carrier protein] <=> 3-Oxodecanoyl-[acp] + CO2 + Acyl-carrier protein (R04960, EC 2.3.1.179). Catalysed by 3-oxoacyl-[acyl-carrier-protein] synthase II: LBUL_0822.
14) 3-Oxodecanoyl-[acp] <=> (3R)-3-Hydroxydecanoyl-[acyl-carrier protein]. (3R)-3-Hydroxydecanoyl-[acyl-carrier protein] + NADP+ <=> 3-Oxodecanoyl-[acp] + NADPH (R04534, EC 1.1.1.100). Catalysed by 3-oxoacyl-[acyl-carrier protein] reductase: LBUL_0532, LBUL_0821.
15) (3R)-3-Hydroxydecanoyl-[acyl-carrier protein] <=> trans-Dec-2-enoyl-[acp]. (3R)-3-Hydroxydecanoyl-[acyl-carrier protein] <=> trans-Dec-2-enoyl-[acp] + H2O (R04535, EC 4.2.1.59). Catalysed by 3-hydroxyacyl-[acyl-carrier-protein] dehydratase: LBUL_0824, LBUL_1607.
16) trans-Dec-2-enoyl-[acp] <=> Decanoyl-[acp]. Decanoyl-[acp] + NAD+ <=> trans-Dec-2-enoyl-[acp] + NADH + H+ (R04961, EC 1.3.1.9). Catalysed by enoyl-[acyl-carrier protein] reductase I: LBUL_0828. Alternatively: Decanoyl-[acp] + NADP+ <=> trans-Dec-2-enoyl-[acp] + NADPH + H+ (R04962, EC 1.3.1.10). Catalysed by enoyl-[acyl-carrier protein] reductase I: LBUL_0828.
17) Decanoyl-[acp] + Malonyl-[acyl-carrier protein] <=> 3-Oxododecanoyl-[acp]. Decanoyl-[acp] + Malonyl-[acyl-carrier protein] <=> 3-Oxododecanoyl-[acp] + CO2 + Acyl-carrier protein (R04963, EC 2.3.1.179). Catalysed by 3-oxoacyl-[acyl-carrier-protein] synthase II: LBUL_0822.
18) 3-Oxododecanoyl-[acp] <=> (3R)-3-Hydroxydodecanoyl-[acyl-carrier protein]. (3R)-3-Hydroxydodecanoyl-[acyl-carrier protein] + NADP+ <=> 3-Oxododecanoyl-[acp] + NADPH + H+ (R04964, EC 1.1.1.100). Catalysed by 3-oxoacyl-[acyl-carrier protein] reductase: LBUL_0532, LBUL_0821.
19) (3R)-3-Hydroxydodecanoyl-[acyl-carrier protein] <=> trans-Dodec-2-enoyl-[acp]. (3R)-3-Hydroxydodecanoyl-[acyl-carrier protein] <=> trans-Dodec-2-enoyl-[acp] + H2O (R04965, EC 4.2.1.59). Catalysed by 3-hydroxyacyl-[acyl-carrier-protein] dehydratase: LBUL_0824, LBUL_1607.
20) trans-Dodec-2-enoyl-[acp] <=> Dodecanoyl-[acyl-carrier protein]. Dodecanoyl-[acyl-carrier protein] + NAD+ <=> trans-Dodec-2-enoyl-[acp] + NADH + H+ (R04724, EC 1.3.1.9). Catalysed by enoyl-[acyl-carrier protein] reductase I: LBUL_0828. Alternatively: Dodecanoyl-[acyl-carrier protein] + NADP+ <=> trans-Dodec-2-enoyl-[acp] + NADPH + H+ (R04725, EC 1.3.1.10). Catalysed by enoyl-[acyl-carrier protein] reductase I: LBUL_0828.
21) Dodecanoyl-[acyl-carrier protein] + Malonyl-[acyl-carrier protein] <=> 3-Oxotetradecanoyl-[acp]. Dodecanoyl-[acyl-carrier protein] + Malonyl-[acyl-carrier protein] <=> 3-Oxotetradecanoyl-[acp] + CO2 + Acyl-carrier protein (R04726, EC 2.3.1.179). Catalysed by 3-oxoacyl-[acyl-carrier-protein] synthase II: LBUL_0822.
22) 3-Oxotetradecanoyl-[acp] <=> (3R)-3-Hydroxytetradecanoyl-[acyl-carrier protein]. (3R)-3-Hydroxytetradecanoyl-[acyl-carrier protein] + NADP+ <=> 3-Oxotetradecanoyl-[acp] + NADPH + H+ (R04566, EC 1.1.1.100). Catalysed by 3-oxoacyl-[acyl-carrier protein] reductase: LBUL_0532, LBUL_0821.
23) (3R)-3-Hydroxytetradecanoyl-[acyl-carrier protein] <=> trans-Tetradec-2-enoyl-[acp]. (3R)-3-Hydroxytetradecanoyl-[acyl-carrier protein] <=> trans-Tetradec-2-enoyl-[acp] + H2O (R04568, EC 4.2.1.59). Catalysed by 3-hydroxyacyl-[acyl-carrier-protein] dehydratase: LBUL_0824, LBUL_1607.
24) trans-Tetradec-2-enoyl-[acp] <=> Tetradecanoyl-[acp]. Tetradecanoyl-[acp] + NAD+ <=> trans-Tetradec-2-enoyl-[acp] + NADH + H+ (R04966, EC 1.3.1.9). Catalysed by enoyl-[acyl-carrier protein] reductase I: LBUL_0828. Alternatively: Tetradecanoyl-[acp] + NADP+ <=> trans-Tetradec-2-enoyl-[acp] + NADPH + H+ (R04967, EC 1.3.1.10). Catalysed by enoyl-[acyl-carrier protein] reductase I: LBUL_0828.
25) Tetradecanoyl-[acp] + Malonyl-[acyl-carrier protein] <=> 3-Oxohexadecanoyl-[acp]. Tetradecanoyl-[acp] + Malonyl-[acyl-carrier protein] <=> 3-Oxohexadecanoyl-[acp] + CO2 + Acyl-carrier protein (R04968, EC 2.3.1.179). Catalysed by 3-oxoacyl-[acyl-carrier-protein] synthase II: LBUL_0822.
26) 3-Oxohexadecanoyl-[acp] <=> (3R)-3-Hydroxypalmitoyl-[acyl-carrier protein]. (3R)-3-Hydroxypalmitoyl-[acyl-carrier protein] + NADP+ <=> 3-Oxohexadecanoyl-[acp] + NADPH + H+ (R04543, EC 1.1.1.100). Catalysed by 3-oxoacyl-[acyl-carrier protein] reductase: LBUL_0532, LBUL_0821.
27) (3R)-3-Hydroxypalmitoyl-[acyl-carrier protein] <=> trans-Hexadec-2-enoyl-[acp]. (3R)-3-Hydroxypalmitoyl-[acyl-carrier protein] <=> trans-Hexadec-2-enoyl-[acp] + H2O (R04544, EC 4.2.1.59). Catalysed by 3-hydroxyacyl-[acyl-carrier-protein] dehydratase: LBUL_0824, LBUL_1607.
28) trans-Hexadec-2-enoyl-[acp] <=> Hexadecanoyl-[acp]. Hexadecanoyl-[acp] + NAD+ <=> trans-Hexadec-2-enoyl-[acp] + NADH + H+ (R04969, EC 1.3.1.9). Catalysed by enoyl-[acyl-carrier protein] reductase I: LBUL_0828. Alternatively: Hexadecanoyl-[acp] + NADP+ <=> trans-Hexadec-2-enoyl-[acp] + NADPH + H+ (R04970, EC 1.3.1.10). Catalysed by enoyl-[acyl-carrier protein] reductase I: LBUL_0828.

[Tetrahydrofolate biosynthesis, GTP => THF (module M00126, complete in this genome)]
1) GTP <=> Formamidopyrimidine nucleoside triphosphate. GTP + H2O <=> Formamidopyrimidine nucleoside triphosphate (R00428, EC 3.5.4.16). Catalysed by GTP cyclohydrolase IA: LBUL_0209.
2) Formamidopyrimidine nucleoside triphosphate <=> 2,5-Diaminopyrimidine nucleoside triphosphate. Formamidopyrimidine nucleoside triphosphate + H2O <=> 2,5-Diaminopyrimidine nucleoside triphosphate + Formate (R05046, EC 3.5.4.16). Catalysed by GTP cyclohydrolase IA: LBUL_0209.
3) 2,5-Diaminopyrimidine nucleoside triphosphate <=> 2,5-Diamino-6-(5'-triphosphoryl-3',4'-trihydroxy-2'-oxopentyl)-amino-4-oxopyrimidine (R05048, EC 3.5.4.16). Catalysed by GTP cyclohydrolase IA: LBUL_0209.
4) 2,5-Diamino-6-(5'-triphosphoryl-3',4'-trihydroxy-2'-oxopentyl)-amino-4-oxopyrimidine <=> 7,8-Dihydroneopterin 3'-triphosphate. 7,8-Dihydroneopterin 3'-triphosphate + H2O <=> 2,5-Diamino-6-(5'-triphosphoryl-3',4'-trihydroxy-2'-oxopentyl)-amino-4-oxopyrimidine (R04639, EC 3.5.4.16). Catalysed by GTP cyclohydrolase IA: LBUL_0209.
5) 7,8-Dihydroneopterin 3'-triphosphate <=> Dihydroneopterin phosphate. 7,8-Dihydroneopterin 3'-triphosphate + H2O <=> Dihydroneopterin phosphate + Diphosphate (R04638, EC 3.6.1.67). Catalysed by dihydroneopterin triphosphate pyrophosphohydrolase: LBUL_0212.
6) Dihydroneopterin phosphate <=> 7,8-Dihydroneopterin. Reaction R04621. No gene is listed for this step.
7) 7,8-Dihydroneopterin <=> 6-(Hydroxymethyl)-7,8-dihydropterin. 7,8-Dihydroneopterin <=> Glycolaldehyde + 6-(Hydroxymethyl)-7,8-dihydropterin (R03504, EC 4.1.2.25). Catalysed by 7,8-dihydroneopterin aldolase/epimerase/oxygenase: LBUL_0208.
8) 6-(Hydroxymethyl)-7,8-dihydropterin <=> 6-Hydroxymethyl-7,8-dihydropterin diphosphate. ATP + 6-(Hydroxymethyl)-7,8-dihydropterin <=> AMP + 6-Hydroxymethyl-7,8-dihydropterin diphosphate (R03503, EC 2.7.6.3). Catalysed by 2-amino-4-hydroxy-6-hydroxymethyldihydropteridine diphosphokinase: LBUL_0209.
9) From the product of step 7: 6-(Hydroxymethyl)-7,8-dihydropterin <=> Dihydropteroate. 6-(Hydroxymethyl)-7,8-dihydropterin + 4-Aminobenzoate <=> Dihydropteroate + H2O (R03066, EC 2.5.1.15). Catalysed by dihydropteroate synthase: LBUL_0211.
10) From the product of step 8: 6-Hydroxymethyl-7,8-dihydropterin diphosphate <=> Dihydropteroate. 6-Hydroxymethyl-7,8-dihydropterin diphosphate + 4-Aminobenzoate <=> Diphosphate + Dihydropteroate (R03067, EC 2.5.1.15). Catalysed by dihydropteroate synthase: LBUL_0211.
11) Dihydropteroate <=> Dihydrofolate. ATP + Dihydropteroate + L-Glutamate <=> ADP + Orthophosphate + Dihydrofolate (R02237, EC 6.3.2.12, 6.3.2.17). Catalysed by dihydrofolate synthase / folylpolyglutamate synthase: LBUL_0210, LBUL_0660.
12) Dihydrofolate <=> Tetrahydrofolate. Tetrahydrofolate + NAD+ <=> Dihydrofolate + NADH + H+ (R00936, EC 1.5.1.3). Catalysed by dihydrofolate reductase: LBUL_0721. Alternatively: Tetrahydrofolate + NADP+ <=> Dihydrofolate + NADPH + H+ (R00939, EC 1.5.1.3). Catalysed by dihydrofolate reductase: LBUL_0721.

[De novo purine biosynthesis, PRPP + glutamine => IMP (module M00048, complete in this genome)]
1) 5-Phospho-alpha-D-ribose 1-diphosphate + L-Glutamine <=> 5-Phosphoribosylamine. 5-Phosphoribosylamine + Diphosphate + L-Glutamate <=> L-Glutamine + 5-Phospho-alpha-D-ribose 1-diphosphate + H2O (R01072, EC 2.4.2.14). Catalysed by amidophosphoribosyltransferase: LBUL_1334.
2) 5-Phosphoribosylamine <=> 5'-Phosphoribosylglycinamide. ATP + 5-Phosphoribosylamine + Glycine <=> ADP + Orthophosphate + 5'-Phosphoribosylglycinamide (R04144, EC 6.3.4.13). Catalysed by phosphoribosylamine---glycine ligase: LBUL_1330.
3) 5'-Phosphoribosylglycinamide <=> 5'-Phosphoribosyl-N-formylglycinamide. 10-Formyltetrahydrofolate + 5'-Phosphoribosylglycinamide <=> Tetrahydrofolate + 5'-Phosphoribosyl-N-formylglycinamide (R04325, EC 2.1.2.2). Catalysed by phosphoribosylglycinamide formyltransferase 1: LBUL_1332.
4) 5'-Phosphoribosyl-N-formylglycinamide <=> 2-(Formamido)-N1-(5'-phosphoribosyl)acetamidine. ATP + 5'-Phosphoribosyl-N-formylglycinamide + L-Glutamine + H2O <=> ADP + Orthophosphate + 2-(Formamido)-N1-(5'-phosphoribosyl)acetamidine + L-Glutamate (R04463, EC 6.3.5.3). Catalysed by phosphoribosylformylglycinamidine synthase subunit PurS: LBUL_1337; phosphoribosylformylglycinamidine synthase subunit PurQ / glutaminase: LBUL_1336; phosphoribosylformylglycinamidine synthase subunit PurL: LBUL_1335.
5) 2-(Formamido)-N1-(5'-phosphoribosyl)acetamidine <=> Aminoimidazole ribotide. ATP + 2-(Formamido)-N1-(5'-phosphoribosyl)acetamidine <=> ADP + Orthophosphate + Aminoimidazole ribotide (R04208, EC 6.3.3.1). Catalysed by phosphoribosylformylglycinamidine cyclo-ligase: LBUL_1333.
6) Aminoimidazole ribotide <=> 5-Carboxyamino-1-(5-phospho-D-ribosyl)imidazole. ATP + Aminoimidazole ribotide + HCO3- <=> ADP + Orthophosphate + 5-Carboxyamino-1-(5-phospho-D-ribosyl)imidazole (R07404, EC 6.3.4.18). Catalysed by 5-(carboxyamino)imidazole ribonucleotide synthase: LBUL_1340.
7) 5-Carboxyamino-1-(5-phospho-D-ribosyl)imidazole <=> 1-(5-Phospho-D-ribosyl)-5-amino-4-imidazolecarboxylate (R07405, EC 5.4.99.18). Catalysed by 5-(carboxyamino)imidazole ribonucleotide mutase: LBUL_1341.
8) 1-(5-Phospho-D-ribosyl)-5-amino-4-imidazolecarboxylate <=> 1-(5'-Phosphoribosyl)-5-amino-4-(N-succinocarboxamide)-imidazole. ATP + 1-(5-Phospho-D-ribosyl)-5-amino-4-imidazolecarboxylate + L-Aspartate <=> ADP + Orthophosphate + 1-(5'-Phosphoribosyl)-5-amino-4-(N-succinocarboxamide)-imidazole (R04591, EC 6.3.2.6). Catalysed by phosphoribosylaminoimidazole-succinocarboxamide synthase: LBUL_1338.
9) 1-(5'-Phosphoribosyl)-5-amino-4-(N-succinocarboxamide)-imidazole <=> 1-(5'-Phosphoribosyl)-5-amino-4-imidazolecarboxamide. 1-(5'-Phosphoribosyl)-5-amino-4-(N-succinocarboxamide)-imidazole <=> Fumarate + 1-(5'-Phosphoribosyl)-5-amino-4-imidazolecarboxamide (R04559, EC 4.3.2.2). Catalysed by adenylosuccinate lyase: LBUL_1339.
10) 1-(5'-Phosphoribosyl)-5-amino-4-imidazolecarboxamide <=> 1-(5'-Phosphoribosyl)-5-formamido-4-imidazolecarboxamide. 10-Formyltetrahydrofolate + 1-(5'-Phosphoribosyl)-5-amino-4-imidazolecarboxamide <=> Tetrahydrofolate + 1-(5'-Phosphoribosyl)-5-formamido-4-imidazolecarboxamide (R04560, EC 2.1.2.3). Catalysed by phosphoribosylaminoimidazolecarboxamide formyltransferase / IMP cyclohydrolase: LBUL_1331.
11) 1-(5'-Phosphoribosyl)-5-formamido-4-imidazolecarboxamide <=> IMP. IMP + H2O <=> 1-(5'-Phosphoribosyl)-5-formamido-4-imidazolecarboxamide (R01127, EC 3.5.4.10). Catalysed by phosphoribosylaminoimidazolecarboxamide formyltransferase / IMP cyclohydrolase: LBUL_1331.

[Glycolysis (Embden-Meyerhof pathway), glucose => pyruvate (module M00001, complete in this genome)]
1) alpha-D-Glucose <=> alpha-D-Glucose 6-phosphate. ATP + alpha-D-Glucose <=> ADP + alpha-D-Glucose 6-phosphate (R01786, EC 2.7.1.2). Catalysed by glucokinase: LBUL_0099.
2) alpha-D-Glucose 6-phosphate <=> D-Fructose 6-phosphate (R13199, EC 5.3.1.9). Catalysed by glucose-6-phosphate isomerase: LBUL_0625.
3) D-Fructose 6-phosphate <=> D-Fructose 1,6-bisphosphate. ATP + D-Fructose 6-phosphate <=> ADP + D-Fructose 1,6-bisphosphate (R00756, EC 2.7.1.11). Catalysed by 6-phosphofructokinase 1: LBUL_0761; ATP-dependent phosphofructokinase / diphosphate-dependent phosphofructokinase: LBUL_1642.
4) D-Fructose 1,6-bisphosphate <=> Glycerone phosphate + D-Glyceraldehyde 3-phosphate (R01068, EC 4.1.2.13). Catalysed by fructose-bisphosphate aldolase, class II: LBUL_1433.
5) Glycerone phosphate <=> D-Glyceraldehyde 3-phosphate. D-Glyceraldehyde 3-phosphate <=> Glycerone phosphate (R01015, EC 5.3.1.1). Catalysed by triosephosphate isomerase (TIM): LBUL_0569.
6) D-Glyceraldehyde 3-phosphate <=> 3-Phospho-D-glyceroyl phosphate. D-Glyceraldehyde 3-phosphate + Orthophosphate + NAD+ <=> 3-Phospho-D-glyceroyl phosphate + NADH + H+ (R01061, EC 1.2.1.12). Catalysed by glyceraldehyde 3-phosphate dehydrogenase (phosphorylating): LBUL_0567.
7) 3-Phospho-D-glyceroyl phosphate <=> 3-Phospho-D-glycerate. ATP + 3-Phospho-D-glycerate <=> ADP + 3-Phospho-D-glyceroyl phosphate (R01512, EC 2.7.2.3). Catalysed by phosphoglycerate kinase: LBUL_0568.
8) 3-Phospho-D-glycerate <=> 2-Phospho-D-glycerate. 2-Phospho-D-glycerate <=> 3-Phospho-D-glycerate (R01518, EC 5.4.2.11). Catalysed by 2,3-bisphosphoglycerate-dependent phosphoglycerate mutase: LBUL_0203, LBUL_1608.
9) 2-Phospho-D-glycerate <=> Phosphoenolpyruvate. 2-Phospho-D-glycerate <=> Phosphoenolpyruvate + H2O (R00658, EC 4.2.1.11). Catalysed by enolase 1/2/3: LBUL_1209.
10) Phosphoenolpyruvate <=> Pyruvate. ATP + Pyruvate <=> ADP + Phosphoenolpyruvate (R00200, EC 2.7.1.40). Catalysed by pyruvate kinase: LBUL_0762.

[UDP-MurNAc biosynthesis, Fru-6P => UDP-MurNAc (module M00995, complete in this genome)]
1) D-Fructose 6-phosphate <=> D-Glucosamine 6-phosphate. L-Glutamine + D-Fructose 6-phosphate <=> L-Glutamate + D-Glucosamine 6-phosphate (R00768, EC 2.6.1.16). Catalysed by glutamine---fructose-6-phosphate transaminase (isomerizing): LBUL_0440.
2) D-Glucosamine 6-phosphate <=> alpha-D-Glucosamine 1-phosphate. alpha-D-Glucosamine 1-phosphate <=> D-Glucosamine 6-phosphate (R02060, EC 5.4.2.10). Catalysed by phosphoglucosamine mutase: LBUL_0584.
3) alpha-D-Glucosamine 1-phosphate <=> N-Acetyl-alpha-D-glucosamine 1-phosphate. Acetyl-CoA + alpha-D-Glucosamine 1-phosphate <=> CoA + N-Acetyl-alpha-D-glucosamine 1-phosphate (R05332, EC 2.3.1.157). Catalysed by bifunctional UDP-N-acetylglucosamine pyrophosphorylase / glucosamine-1-phosphate N-acetyltransferase: LBUL_0303.
4) N-Acetyl-alpha-D-glucosamine 1-phosphate <=> UDP-N-acetyl-alpha-D-glucosamine. UTP + N-Acetyl-alpha-D-glucosamine 1-phosphate <=> Diphosphate + UDP-N-acetyl-alpha-D-glucosamine (R00416, EC 2.7.7.23). Catalysed by bifunctional UDP-N-acetylglucosamine pyrophosphorylase / glucosamine-1-phosphate N-acetyltransferase: LBUL_0303.
5) UDP-N-acetyl-alpha-D-glucosamine <=> UDP-N-acetyl-3-(1-carboxyvinyl)-D-glucosamine. Phosphoenolpyruvate + UDP-N-acetyl-alpha-D-glucosamine <=> UDP-N-acetyl-3-(1-carboxyvinyl)-D-glucosamine + Orthophosphate (R00660, EC 2.5.1.7). Catalysed by UDP-N-acetylglucosamine 1-carboxyvinyltransferase: LBUL_0310.
6) UDP-N-acetyl-3-(1-carboxyvinyl)-D-glucosamine <=> UDP-N-acetylmuramate. UDP-N-acetylmuramate + NAD+ <=> UDP-N-acetyl-3-(1-carboxyvinyl)-D-glucosamine + NADH + H+ (R03191, EC 1.3.1.98). Catalysed by UDP-N-acetylmuramate dehydrogenase: LBUL_0577. Alternatively: UDP-N-acetylmuramate + NADP+ <=> UDP-N-acetyl-3-(1-carboxyvinyl)-D-glucosamine + NADPH + H+ (R03192, EC 1.3.1.98). Catalysed by UDP-N-acetylmuramate dehydrogenase: LBUL_0577.

[Threonine biosynthesis, aspartate => homoserine => threonine (module M00018, complete in this genome)]
1) L-Aspartate <=> 4-Phospho-L-aspartate. ATP + L-Aspartate <=> ADP + 4-Phospho-L-aspartate (R00480, EC 2.7.2.4). Catalysed by aspartate kinase: LBUL_1258.
2) 4-Phospho-L-aspartate <=> L-Aspartate 4-semialdehyde. L-Aspartate 4-semialdehyde + Orthophosphate + NADP+ <=> 4-Phospho-L-aspartate + NADPH + H+ (R02291, EC 1.2.1.11). Catalysed by aspartate-semialdehyde dehydrogenase: LBUL_1257.
3) L-Aspartate 4-semialdehyde <=> L-Homoserine. L-Homoserine + NAD+ <=> L-Aspartate 4-semialdehyde + NADH + H+ (R01773, EC 1.1.1.3). Catalysed by homoserine dehydrogenase: LBUL_1259. Alternatively: L-Homoserine + NADP+ <=> L-Aspartate 4-semialdehyde + NADPH + H+ (R01775, EC 1.1.1.3). Catalysed by homoserine dehydrogenase: LBUL_1259.
4) L-Homoserine <=> O-Phospho-L-homoserine. ATP + L-Homoserine <=> ADP + O-Phospho-L-homoserine (R01771, EC 2.7.1.39). Catalysed by homoserine kinase: LBUL_1630.
5) O-Phospho-L-homoserine <=> L-Threonine. O-Phospho-L-homoserine + H2O <=> L-Threonine + Orthophosphate (R01466, EC 4.2.3.1). Catalysed by threonine synthase: LBUL_1631.

[Pentose phosphate pathway, oxidative phase, glucose-6P => ribulose-5P (module M00006, complete in this genome)]
1) beta-D-Glucose 6-phosphate <=> D-Glucono-1,5-lactone 6-phosphate. beta-D-Glucose 6-phosphate + NADP+ <=> D-Glucono-1,5-lactone 6-phosphate + NADPH + H+ (R02736, EC 1.1.1.363, 1.1.1.49). Catalysed by glucose-6-phosphate 1-dehydrogenase: LBUL_1490. Alternatively: beta-D-Glucose 6-phosphate + NAD+ <=> D-Glucono-1,5-lactone 6-phosphate + NADH + H+ (R10907, EC 1.1.1.363). Catalysed by glucose-6-phosphate 1-dehydrogenase: LBUL_1490.
2) D-Glucono-1,5-lactone 6-phosphate <=> 6-Phospho-D-gluconate. D-Glucono-1,5-lactone 6-phosphate + H2O <=> 6-Phospho-D-gluconate (R02035, EC 3.1.1.31). Catalysed by 6-phosphogluconolactonase: LBUL_0524.
3) 6-Phospho-D-gluconate <=> D-Ribulose 5-phosphate. 6-Phospho-D-gluconate + NADP+ <=> D-Ribulose 5-phosphate + CO2 + NADPH + H+ (R01528, EC 1.1.1.44). Catalysed by 6-phosphogluconate dehydrogenase: LBUL_2033. Alternatively: 6-Phospho-D-gluconate + NAD+ <=> D-Ribulose 5-phosphate + CO2 + NADH + H+ (R10221, EC 1.1.1.343). Catalysed by 6-phosphogluconate dehydrogenase: LBUL_2033.

[Coenzyme A biosynthesis, pantothenate => CoA (module M00120, complete in this genome)]
1) Pantothenate <=> D-4'-Phosphopantothenate. ATP + Pantothenate <=> ADP + D-4'-Phosphopantothenate (R03018, EC 2.7.1.33). Catalysed by type I pantothenate kinase: LBUL_1779.
2) D-4'-Phosphopantothenate <=> (R)-4'-Phosphopantothenoyl-L-cysteine. CTP + D-4'-Phosphopantothenate + L-Cysteine <=> CMP + Diphosphate + (R)-4'-Phosphopantothenoyl-L-cysteine (R04231, EC 6.3.2.5). Catalysed by phosphopantothenoylcysteine decarboxylase / phosphopantothenate---cysteine ligase: LBUL_0741.
3) (R)-4'-Phosphopantothenoyl-L-cysteine <=> Pantetheine 4'-phosphate. (R)-4'-Phosphopantothenoyl-L-cysteine <=> Pantetheine 4'-phosphate + CO2 (R03269, EC 4.1.1.36). Catalysed by phosphopantothenoylcysteine decarboxylase / phosphopantothenate---cysteine ligase: LBUL_0741.
4) Pantetheine 4'-phosphate <=> Dephospho-CoA. ATP + Pantetheine 4'-phosphate <=> Diphosphate + Dephospho-CoA (R03035, EC 2.7.7.3). Catalysed by pantetheine-phosphate adenylyltransferase: LBUL_0700.
5) Dephospho-CoA <=> CoA. ATP + Dephospho-CoA <=> ADP + CoA (R00130, EC 2.7.1.24). Catalysed by dephospho-CoA kinase: LBUL_1405.

[Fatty acid biosynthesis, initiation (module M00082, complete in this genome)]
1) Acetyl-CoA <=> Malonyl-CoA. ATP + Acetyl-CoA + HCO3- <=> ADP + Orthophosphate + Malonyl-CoA (R00742, EC 6.4.1.2). Catalysed by acetyl-CoA carboxylase, biotin carboxylase subunit: LBUL_0825; acetyl-CoA carboxylase carboxyl transferase subunit alpha: LBUL_0827; acetyl-CoA carboxylase carboxyl transferase subunit beta: LBUL_0826; acetyl-CoA carboxylase biotin carboxyl carrier protein: LBUL_0823.
2) Malonyl-CoA <=> Malonyl-[acyl-carrier protein]. Malonyl-CoA + Acyl-carrier protein <=> CoA + Malonyl-[acyl-carrier protein] (R01626, EC 2.3.1.39). Catalysed by [acyl-carrier-protein] S-malonyltransferase: LBUL_0820.
3) From the substrate of step 1: Acetyl-CoA <=> Acetyl-[acyl-carrier protein]. Reaction R01624. No gene is listed for this step.
4) Acetyl-[acyl-carrier protein] + Malonyl-[acyl-carrier protein] <=> Acetoacetyl-[acp]. Reaction R04355 (LBUL_0822), as in step 1 of module M00083.
* Alternative to steps 3-4: Acetyl-CoA + Malonyl-[acyl-carrier protein] <=> Acetoacetyl-[acp]. Acetyl-CoA + Malonyl-[acyl-carrier protein] <=> Acetoacetyl-[acp] + CoA + CO2 (R10707, EC 2.3.1.180). Catalysed by 3-oxoacyl-[acyl-carrier-protein] synthase III: LBUL_0818.

[dTDP-L-Rha biosynthesis, Glc-1P => dTDP-L-Rha (module M00793, complete in this genome)]
1) D-Glucose 1-phosphate <=> dTDP-glucose. dTTP + D-Glucose 1-phosphate <=> Diphosphate + dTDP-glucose (R02328, EC 2.7.7.24). Catalysed by glucose-1-phosphate thymidylyltransferase: LBUL_1570.
2) dTDP-glucose <=> dTDP-4-oxo-6-deoxy-D-glucose. dTDP-glucose <=> dTDP-4-oxo-6-deoxy-D-glucose + H2O (R06513, EC 4.2.1.46). Catalysed by dTDP-glucose 4,6-dehydratase: LBUL_1838.
3) dTDP-4-oxo-6-deoxy-D-glucose <=> dTDP-4-dehydro-beta-L-rhamnose (R06514, EC 5.1.3.13). Catalysed by dTDP-4-dehydrorhamnose 3,5-epimerase: LBUL_1836.
4) dTDP-4-dehydro-beta-L-rhamnose <=> dTDP-L-rhamnose. dTDP-L-rhamnose + NADP+ <=> dTDP-4-dehydro-beta-L-rhamnose + NADPH + H+ (R02777, EC 1.1.1.133). Catalysed by dTDP-4-dehydrorhamnose reductase: LBUL_1835.

[C10-C20 isoprenoid biosynthesis, bacteria (module M00364, complete in this genome)]
1) Dimethylallyl diphosphate + Isopentenyl diphosphate <=> Geranyl diphosphate. Dimethylallyl diphosphate + Isopentenyl diphosphate <=> Diphosphate + Geranyl diphosphate (R01658, EC 2.5.1.1). Catalysed by geranylgeranyl diphosphate synthase, type II: LBUL_1317.
2) Geranyl diphosphate + Isopentenyl diphosphate <=> trans,trans-Farnesyl diphosphate. Geranyl diphosphate + Isopentenyl diphosphate <=> Diphosphate + trans,trans-Farnesyl diphosphate (R02003, EC 2.5.1.10). Catalysed by geranylgeranyl diphosphate synthase, type II: LBUL_1317.
3) trans,trans-Farnesyl diphosphate + Isopentenyl diphosphate <=> Geranylgeranyl diphosphate. trans,trans-Farnesyl diphosphate + Isopentenyl diphosphate <=> Diphosphate + Geranylgeranyl diphosphate (R02061, EC 2.5.1.29). Catalysed by geranylgeranyl diphosphate synthase, type II: LBUL_1317.

[UDP-Glc biosynthesis, Glc => UDP-Glc (module M00549, complete in this genome)]
1) alpha-D-Glucose <=> alpha-D-Glucose 6-phosphate. Reaction R01786 (LBUL_0099), as in step 1 of module M00001.
2) alpha-D-Glucose 6-phosphate <=> D-Glucose 1-phosphate. D-Glucose 1-phosphate <=> alpha-D-Glucose 6-phosphate (R00959, EC 5.4.2.2). Catalysed by phosphoglucomutase: LBUL_1643.
3) D-Glucose 1-phosphate <=> UDP-glucose. UTP + D-Glucose 1-phosphate <=> Diphosphate + UDP-glucose (R00289, EC 2.7.7.9). Catalysed by UTP--glucose-1-phosphate uridylyltransferase: LBUL_0498.

[Cysteine biosynthesis, serine => cysteine (module M00021, complete in this genome)]
1) L-Serine <=> O-Acetyl-L-serine. L-Serine + Acetyl-CoA <=> O-Acetyl-L-serine + CoA (R00586, EC 2.3.1.30). Catalysed by serine O-acetyltransferase: LBUL_0089, LBUL_1353.
2) O-Acetyl-L-serine + Hydrogen sulfide <=> L-Cysteine. O-Acetyl-L-serine + Hydrogen sulfide <=> L-Cysteine + Acetate (R00897, EC 2.5.1.47). Catalysed by cysteine synthase: LBUL_1235, LBUL_1354.

[Phosphate acetyltransferase-acetate kinase pathway, acetyl-CoA => acetate (module M00579, complete in this genome)]
1) Acetyl-CoA <=> Acetyl phosphate. Acetyl-CoA + Orthophosphate <=> CoA + Acetyl phosphate (R00230, EC 2.3.1.8). Catalysed by phosphate acetyltransferase: LBUL_0574.
2) Acetyl phosphate <=> Acetate. ATP + Acetate <=> ADP + Acetyl phosphate (R00315, EC 2.7.2.1). Catalysed by acetate kinase: LBUL_0618.

[UDP-Galf biosynthesis, UDP-Glc => UDP-Galf (module M01004, complete in this genome)]
1) UDP-glucose <=> UDP-alpha-D-galactose (R00291, EC 5.1.3.2). Catalysed by UDP-glucose 4-epimerase: LBUL_1664.
2) UDP-alpha-D-galactose <=> UDP-alpha-D-galactofuranose (R00505, EC 5.4.99.9). Catalysed by UDP-galactopyranose mutase: LBUL_1810.

[Pentose phosphate pathway (Pentose phosphate cycle) (module M00004, partly present)]
1) beta-D-Glucose 6-phosphate <=> D-Glucono-1,5-lactone 6-phosphate. Reaction R02736 (LBUL_1490), as in step 1 of module M00006. Alternatively: Reaction R10907 (LBUL_1490), as in step 1 of module M00006.
2) D-Glucono-1,5-lactone 6-phosphate <=> 6-Phospho-D-gluconate. Reaction R02035 (LBUL_0524), as in step 2 of module M00006.
3) 6-Phospho-D-gluconate <=> D-Ribulose 5-phosphate. Reaction R01528 (LBUL_2033), as in step 3 of module M00006. Alternatively: Reaction R10221 (LBUL_2033), as in step 3 of module M00006.
4) D-Ribulose 5-phosphate <=> D-Xylulose 5-phosphate (R01529, EC 5.1.3.1). Catalysed by ribulose-phosphate 3-epimerase: LBUL_0471.
5) From the product of step 3: D-Ribulose 5-phosphate <=> D-Ribose 5-phosphate. D-Ribose 5-phosphate <=> D-Ribulose 5-phosphate (R01056, EC 5.3.1.6). Catalysed by ribose 5-phosphate isomerase A: LBUL_0472.
6) D-Ribose 5-phosphate + D-Xylulose 5-phosphate <=> Sedoheptulose 7-phosphate + D-Glyceraldehyde 3-phosphate. Reaction R01641. No gene is listed for this step.
7) Sedoheptulose 7-phosphate + D-Glyceraldehyde 3-phosphate <=> D-Erythrose 4-phosphate + D-Fructose 6-phosphate. Reaction R08575. No gene is listed for this step.
8) D-Erythrose 4-phosphate + D-Xylulose 5-phosphate <=> D-Fructose 6-phosphate + D-Glyceraldehyde 3-phosphate. Reaction R01067. No gene is listed for this step.
9) D-Fructose 6-phosphate <=> alpha-D-Glucose 6-phosphate. Reaction R13199 (LBUL_0625), as in step 2 of module M00001.
10) alpha-D-Glucose 6-phosphate <=> beta-D-Glucose 6-phosphate (R02739, EC 5.3.1.9). Catalysed by glucose-6-phosphate isomerase: LBUL_0625.

[Methionine biosynthesis, aspartate => homoserine => methionine (module M00017, partly present)]
1) L-Aspartate <=> 4-Phospho-L-aspartate. Reaction R00480 (LBUL_1258), as in step 1 of module M00018.
2) 4-Phospho-L-aspartate <=> L-Aspartate 4-semialdehyde. Reaction R02291 (LBUL_1257), as in step 2 of module M00018.
3) L-Aspartate 4-semialdehyde <=> L-Homoserine. Reaction R01773 (LBUL_1259), as in step 3 of module M00018. Alternatively: Reaction R01775 (LBUL_1259), as in step 3 of module M00018.
4) L-Homoserine <=> O-Succinyl-L-homoserine. Succinyl-CoA + L-Homoserine <=> CoA + O-Succinyl-L-homoserine (R01777, EC 2.3.1.46). Catalysed by homoserine O-succinyltransferase/O-acetyltransferase: LBUL_0089, LBUL_1353.
5) O-Succinyl-L-homoserine <=> L-Cystathionine. Reaction R03260. No gene is listed for this step.
6) From the product of step 3: L-Homoserine <=> O-Phospho-L-homoserine. Reaction R01771 (LBUL_1630), as in step 4 of module M00018.
7) O-Phospho-L-homoserine <=> L-Cystathionine. Reaction R13363. No gene is listed for this step.
8) L-Cystathionine <=> L-Homocysteine. L-Cystathionine + H2O <=> L-Homocysteine + Ammonia + Pyruvate (R01286, EC 4.4.1.13). Catalysed by cysteine-S-conjugate beta-lyase: LBUL_1236; cysteine-S-conjugate beta-lyase: LBUL_1103.
9) L-Homocysteine <=> L-Methionine. 5-Methyltetrahydropteroyltri-L-glutamate + L-Homocysteine <=> Tetrahydropteroyltri-L-glutamate + L-Methionine (R04405, EC 2.1.1.14). Catalysed by 5-methyltetrahydropteroyltriglutamate--homocysteine methyltransferase: LBUL_1232.
